A KEGG organism pathway
Organism: Xanthomonas citri pv. citri NT17 (Prokaryotes > Bacteria > other Gammaproteobacteria > Xanthomonas)
Projected from a reference pathway through KEGG orthologs, so not all of it need apply to this organism.

## Genes
* J169_01441: DNA mismatch repair protein MutS [K03555]
* J169_02574: DNA mismatch repair protein MutL [K03572]
* J169_04326: ATP-dependent DNA helicase UvrD [K03657; EC 5.6.2.4]
* J169_01748: Exodeoxyribonuclease I subunit C [K01141; EC 3.1.11.1]
* J169_02579: Exodeoxyribonuclease VII large subunit [K03601; EC 3.1.11.6]
* J169_02941: Exodeoxyribonuclease VII small subunit [K03602; EC 3.1.11.6]
* J169_02019: exonuclease RecJ [K07462; EC 3.1.-.-]
* J169_02370: Single-stranded DNA-binding protein [K03111]
* J169_03088: single-strand binding protein [K03111]
* J169_01548: DNA polymerase III, alpha subunit [K02337; EC 2.7.7.7]
* J169_00110: DNA polymerase III, beta subunit [K02338; EC 2.7.7.7]
* J169_01240: DNA polymerase III, subunit gamma and tau [K02343; EC 2.7.7.7]
* J169_02959: DNA polymerase III, delta subunit [K02340; EC 2.7.7.7]
* J169_01262: DNA polymerase III, delta prime subunit [K02341; EC 2.7.7.7]
* J169_01220: DNA polymerase III, epsilon subunit [K02342; EC 2.7.7.7]
* J169_03740: DNA polymerase III, chi subunit [K02339; EC 2.7.7.7]
* J169_01778: DNA ligase, NAD-dependent [K01972; EC 6.5.1.2]

The pathway described above: Mismatch repair - Xanthomonas citri pv. citri NT17
KEGG pathway xcn03430
Class: Genetic Information Processing > Replication and repair
